A KEGG organism pathway
Organism: Sphingopyxis sp. EG6 (Prokaryotes > Bacteria > Alphaproteobacteria > Sphingopyxis)
The steps and any description are KEGG's general ones. This genome's genes are matched to them by orthology.
Only part of this genome's gene assignments is listed here.

## Reaction sequence 1 (genes listed for only part of it)
Step 1: Tetrahydrofolate <=> 5,10-Methylenetetrahydrofolate. 5,10-Methylenetetrahydrofolate + Glycine + H2O <=> Tetrahydrofolate + L-Serine (R00945, EC 2.1.2.1). Catalysed by glycine hydroxymethyltransferase: glyA (SPYCW_1141).
Step 2: 5,10-Methylenetetrahydrofolate <=> 5,10-Methenyltetrahydrofolate. 5,10-Methylenetetrahydrofolate + NADP+ <=> 5,10-Methenyltetrahydrofolate + NADPH (R01220, EC 1.5.1.5). Catalysed by methylenetetrahydrofolate dehydrogenase (NADP+) / methenyltetrahydrofolate cyclohydrolase: SPYCW_3041.
Step 3: 5,10-Methenyltetrahydrofolate <=> 10-Formyltetrahydrofolate. 5,10-Methenyltetrahydrofolate + H2O <=> 10-Formyltetrahydrofolate + H+ (R01655, EC 3.5.4.9). Catalysed by methylenetetrahydrofolate dehydrogenase (NADP+) / methenyltetrahydrofolate cyclohydrolase: SPYCW_3041.
Step 4: 10-Formyltetrahydrofolate <=> Tetrahydrofolate. Reaction R00943.

## Reaction sequence 2 (genes listed for only part of it)
Step 1: L-Methionine => S-Adenosyl-L-methionine. Orthophosphate + Diphosphate + S-Adenosyl-L-methionine <=> ATP + L-Methionine + H2O (R00177, EC 2.5.1.6). Catalysed by S-adenosylmethionine synthetase: SPYCW_0238.
Step 2: S-Adenosyl-L-methionine => S-Adenosyl-L-homocysteine. Reaction R04858.
Step 3: S-Adenosyl-L-homocysteine => L-Homocysteine. S-Adenosyl-L-homocysteine + H2O <=> Adenosine + L-Homocysteine (R00192, EC 3.13.2.1). Catalysed by adenosylhomocysteinase: ahcY (SPYCW_3060).
Step 4: L-Serine + L-Homocysteine => L-Cystathionine. Reaction R01290.

## Further reactions
Tetrahydrofolate <=> 5,10-Methylenetetrahydrofolate. [Protein]-S8-aminomethyldihydrolipoyllysine + Tetrahydrofolate <=> Dihydrolipoylprotein + 5,10-Methylenetetrahydrofolate + Ammonia (R04125, EC 2.1.2.10). Catalysed by glycine cleavage system T protein (aminomethyltransferase): gcvT (SPYCW_2191).
5,10-Methylenetetrahydrofolate <=> Dihydrofolate. dUMP + 5,10-Methylenetetrahydrofolate <=> Dihydrofolate + dTMP (R02101, EC 2.1.1.45). Catalysed by thymidylate synthase: SPYCW_1298.
Dihydrofolate <=> Tetrahydrofolate. Tetrahydrofolate + NAD+ <=> Dihydrofolate + NADH + H+ (R00936, EC 1.5.1.3). Catalysed by dihydrofolate reductase: SPYCW_2971.
Dihydrofolate <=> Tetrahydrofolate. Tetrahydrofolate + NADP+ <=> Dihydrofolate + NADPH + H+ (R00939, EC 1.5.1.3). Catalysed by dihydrofolate reductase: SPYCW_2971.
5,10-Methylenetetrahydrofolate => 5-Methyltetrahydrofolate. 5-Methyltetrahydrofolate + NAD+ <=> 5,10-Methylenetetrahydrofolate + NADH + H+ (R07168, EC 1.5.1.54). Catalysed by methylenetetrahydrofolate reductase (NADH): SPYCW_0566.
5,10-Methenyltetrahydrofolate => Folinic acid. Folinic acid <=> 5,10-Methenyltetrahydrofolate + H2O (R02300, EC 2.1.2.10). Catalysed by glycine cleavage system T protein (aminomethyltransferase): gcvT.
Folinic acid => 5,10-Methenyltetrahydrofolate. ATP + Folinic acid + H+ <=> ADP + Orthophosphate + 5,10-Methenyltetrahydrofolate (R02301, EC 6.3.3.2). Catalysed by 5-formyltetrahydrofolate cyclo-ligase: SPYCW_1310.
5,10-Methenyltetrahydrofolate => Tetrahydrofolate. 5'-Phosphoribosylglycinamide + 5,10-Methenyltetrahydrofolate + H2O <=> 5'-Phosphoribosyl-N-formylglycinamide + Tetrahydrofolate (R04326, EC 2.1.2.2). Catalysed by phosphoribosylglycinamide formyltransferase 1: SPYCW_2150.
10-Formyltetrahydrofolate => Tetrahydrofolate. 10-Formyltetrahydrofolate + H2O <=> Formate + Tetrahydrofolate (R00944, EC 3.5.1.10). Catalysed by formyltetrahydrofolate deformylase: SPYCW_2606.
10-Formyltetrahydrofolate <=> Tetrahydrofolate. 10-Formyltetrahydrofolate + 5'-Phosphoribosylglycinamide <=> Tetrahydrofolate + 5'-Phosphoribosyl-N-formylglycinamide (R04325, EC 2.1.2.2). Catalysed by phosphoribosylglycinamide formyltransferase 1: SPYCW_2150.
10-Formyltetrahydrofolate <=> Tetrahydrofolate. 10-Formyltetrahydrofolate + 1-(5'-Phosphoribosyl)-5-amino-4-imidazolecarboxamide <=> Tetrahydrofolate + 1-(5'-Phosphoribosyl)-5-formamido-4-imidazolecarboxamide (R04560, EC 2.1.2.3). Catalysed by phosphoribosylaminoimidazolecarboxamide formyltransferase / IMP cyclohydrolase: SPYCW_0134.
Folate => Tetrahydrofolate. Tetrahydrofolate + 2 NAD+ <=> Folate + 2 NADH + 2 H+ (R00937, EC 1.5.1.3). Catalysed by dihydrofolate reductase: SPYCW_2971.
Folate => Tetrahydrofolate. Tetrahydrofolate + 2 NADP+ <=> Folate + 2 NADPH + 2 H+ (R00940, EC 1.5.1.3). Catalysed by dihydrofolate reductase: SPYCW_2971.
Folate <=> Dihydrofolate. Dihydrofolate + NAD+ <=> Folate + NADH + H+ (R02235, EC 1.5.1.3). Catalysed by dihydrofolate reductase: SPYCW_2971.
Folate <=> Dihydrofolate. Dihydrofolate + NADP+ <=> Folate + NADPH + H+ (R02236, EC 1.5.1.3). Catalysed by dihydrofolate reductase: SPYCW_2971.

## Other genes on the map
SPYCW_2188: glycine cleavage system P protein (glycine dehydrogenase) subunit 1 [K00282; EC 1.4.4.2]
SPYCW_0479: dihydrolipoamide dehydrogenase [K00382; EC 1.8.1.4]
SPYCW_2190: glycine cleavage system H protein [K02437]

Name of this pathway: One carbon pool by folate - Sphingopyxis sp. EG6
KEGG pathway speg00670
Class: Metabolism > Metabolism of cofactors and vitamins
